Valine, leucine and isoleucine degradation - Bradyrhizobium sp. BF49
KEGG pathway brad00280
Organism: Bradyrhizobium sp. BF49 (Prokaryotes > Bacteria > Alphaproteobacteria > Bradyrhizobium)
Derived from the reference map by orthology, which does not show that the pathway is active here.
Class: Metabolism > Amino acid metabolism

## Propanoyl-CoA metabolism, propanoyl-CoA => succinyl-CoA (module M00741, complete in this genome)
Step 1: Propanoyl-CoA => (S)-Methylmalonyl-CoA. ATP + Propanoyl-CoA + HCO3- <=> ADP + Orthophosphate + (S)-Methylmalonyl-CoA (R01859, EC 6.4.1.3). Catalysed by propionyl-CoA carboxylase alpha subunit: BF49_6363; propionyl-CoA carboxylase beta subunit: BF49_6277.
Step 2: (S)-Methylmalonyl-CoA <=> (R)-Methylmalonyl-CoA. (R)-Methylmalonyl-CoA <=> (S)-Methylmalonyl-CoA (R02765, EC 5.1.99.1). Catalysed by methylmalonyl-CoA/ethylmalonyl-CoA epimerase: BF49_6655.
Step 3: (R)-Methylmalonyl-CoA <=> Succinyl-CoA (R00833, EC 5.4.99.2). Catalysed by methylmalonyl-CoA mutase: BF49_1634, BF49_1637.

## Leucine degradation, leucine => acetoacetate + acetyl-CoA (module M00036, partly present)
Step 1: L-Leucine <=> 4-Methyl-2-oxopentanoate. L-Leucine + 2-Oxoglutarate <=> 4-Methyl-2-oxopentanoate + L-Glutamate (R01090, EC 2.6.1.42). Catalysed by branched-chain amino acid aminotransferase: BF49_0550, BF49_2993.
Step 2: 4-Methyl-2-oxopentanoate + Enzyme N6-(lipoyl)lysine => [Dihydrolipoyllysine-residue (2-methylpropanoyl)transferase] S-(3-methylbutanoyl)dihydrolipoyllysine. Reaction R07601 then R07602. No gene is listed for this step.
Step 3: [Dihydrolipoyllysine-residue (2-methylpropanoyl)transferase] S-(3-methylbutanoyl)dihydrolipoyllysine => 3-Methylbutanoyl-CoA + Enzyme N6-(dihydrolipoyl)lysine. Reaction R04097. No gene is listed for this step.
Step 4: Enzyme N6-(dihydrolipoyl)lysine => Enzyme N6-(lipoyl)lysine. Enzyme N6-(dihydrolipoyl)lysine + NAD+ <=> Enzyme N6-(lipoyl)lysine + NADH + H+ (R07618, EC 1.8.1.4). Catalysed by dihydrolipoyl dehydrogenase: BF49_0410, BF49_6764.
Step 5: From the product of step 3: 3-Methylbutanoyl-CoA => 3-Methylcrotonyl-CoA. 3-Methylbutanoyl-CoA + FAD <=> 3-Methylcrotonyl-CoA + FADH2 (R04095, EC 1.3.8.4, 1.3.8.7). Catalysed by acyl-CoA dehydrogenase: BF49_0641, BF49_1188, BF49_1704, BF49_1746, BF49_1753, BF49_2775, BF49_2807, BF49_3530, BF49_4866, BF49_6176, BF49_6181, BF49_7206, BF49_7231; isovaleryl-CoA dehydrogenase: BF49_3679, BF49_7097.
Step 6: 3-Methylcrotonyl-CoA => 3-Methylglutaconyl-CoA. ATP + 3-Methylcrotonyl-CoA + HCO3- <=> ADP + Orthophosphate + 3-Methylglutaconyl-CoA (R04138, EC 6.4.1.4). Catalysed by 3-methylcrotonyl-CoA carboxylase alpha subunit: BF49_3681, BF49_7095; 3-methylcrotonyl-CoA carboxylase beta subunit: BF49_3680, BF49_7096.
Step 7: 3-Methylglutaconyl-CoA <=> (S)-3-Hydroxy-3-methylglutaryl-CoA. (S)-3-Hydroxy-3-methylglutaryl-CoA <=> 3-Methylglutaconyl-CoA + H2O (R02085, EC 4.2.1.18). Catalysed by methylglutaconyl-CoA hydratase: BF49_3527.
Step 8: (S)-3-Hydroxy-3-methylglutaryl-CoA => Acetoacetate. (S)-3-Hydroxy-3-methylglutaryl-CoA <=> Acetyl-CoA + Acetoacetate (R01360, EC 4.1.3.4). Catalysed by hydroxymethylglutaryl-CoA lyase: BF49_0146, BF49_3682, BF49_7094.

## Further reactions
  (S)-2-Methylbutanoyl-CoA => 2-Methylbut-2-enoyl-CoA. (S)-2-Methylbutanoyl-CoA + Acceptor <=> 2-Methylbut-2-enoyl-CoA + Reduced acceptor (R03172, EC 1.3.8.7). Catalysed by acyl-CoA dehydrogenase: BF49_0641, BF49_1188, BF49_1704, BF49_1746, BF49_1753, BF49_2775, BF49_2807, BF49_3530, BF49_4866, BF49_6176, BF49_6181, BF49_7206, BF49_7231.
  2-Methylbut-2-enoyl-CoA => (2S,3S)-3-Hydroxy-2-methylbutanoyl-CoA. (2S,3S)-3-Hydroxy-2-methylbutanoyl-CoA <=> 2-Methylbut-2-enoyl-CoA + H2O (R04204, EC 4.2.1.17). Catalysed by enoyl-CoA hydratase: BF49_1656; 3-hydroxyacyl-CoA dehydrogenase / enoyl-CoA hydratase / 3-hydroxybutyryl-CoA epimerase: BF49_2373, BF49_3997.
  (2S,3S)-3-Hydroxy-2-methylbutanoyl-CoA <=> 2-Methylacetoacetyl-CoA. (2S,3S)-3-Hydroxy-2-methylbutanoyl-CoA + NAD+ <=> 2-Methylacetoacetyl-CoA + NADH + H+ (R04203, EC 1.1.1.35). Catalysed by 3-hydroxyacyl-CoA dehydrogenase / enoyl-CoA hydratase / 3-hydroxybutyryl-CoA epimerase: BF49_2373, BF49_3997.
  2-Methylacetoacetyl-CoA => Propanoyl-CoA + Acetyl-CoA. Propanoyl-CoA + Acetyl-CoA <=> CoA + 2-Methylacetoacetyl-CoA (R00927, EC 2.3.1.16). Catalysed by acetyl-CoA acyltransferase: BF49_2922, BF49_3229, BF49_4174.
  Acetyl-CoA <=> Acetoacetyl-CoA. 2 Acetyl-CoA <=> CoA + Acetoacetyl-CoA (R00238, EC 2.3.1.16, 2.3.1.9). Catalysed by acetyl-CoA C-acetyltransferase: BF49_2922, BF49_3229, BF49_4174, BF49_0553, BF49_1103, BF49_1131, BF49_1756, BF49_2374, BF49_3996, BF49_5415, BF49_6294, BF49_6453.
  2-Methylpropanoyl-CoA => 2-Methylprop-2-enoyl-CoA. 2-Methylpropanoyl-CoA + Acceptor <=> 2-Methylprop-2-enoyl-CoA + Reduced acceptor (R02661, EC 1.3.8.7). Catalysed by acyl-CoA dehydrogenase: BF49_0641, BF49_1188, BF49_1704, BF49_1746, BF49_1753, BF49_2775, BF49_2807, BF49_3530, BF49_4866, BF49_6176, BF49_6181, BF49_7206, BF49_7231.
  2-Methylprop-2-enoyl-CoA => (S)-3-Hydroxyisobutyryl-CoA. 2-Methylprop-2-enoyl-CoA + H2O <=> (S)-3-Hydroxyisobutyryl-CoA (R04224, EC 4.2.1.17). Catalysed by enoyl-CoA hydratase: BF49_1656; 3-hydroxyacyl-CoA dehydrogenase / enoyl-CoA hydratase / 3-hydroxybutyryl-CoA epimerase: BF49_2373, BF49_3997.
  (S)-3-Hydroxyisobutyrate <=> (S)-Methylmalonate semialdehyde. (S)-3-Hydroxyisobutyrate + NAD+ <=> (S)-Methylmalonate semialdehyde + NADH + H+ (R05066, EC 1.1.1.31). Catalysed by 3-hydroxyisobutyrate dehydrogenase: BF49_1095.
  (S)-Methylmalonate semialdehyde => Methylmalonate. (S)-Methylmalonate semialdehyde + NAD+ + H2O <=> Methylmalonate + NADH + H+ (R03869, EC 1.2.1.3). Catalysed by aldehyde dehydrogenase (NAD+): BF49_1272, BF49_1867, BF49_3132.
  Methylmalonate => (R)-Methylmalonyl-CoA. Methylmalonate + CoA + ATP <=> (R)-Methylmalonyl-CoA + AMP + Diphosphate (R03383, EC 6.2.1.-). Catalysed by malonyl-CoA/methylmalonyl-CoA synthetase: BF49_0342.
  3-Methylcrotonyl-CoA <=> 3-Hydroxyisovaleryl-CoA. 3-Hydroxyisovaleryl-CoA <=> 3-Methylcrotonyl-CoA + H2O (R04137, EC 4.2.1.17). Catalysed by enoyl-CoA hydratase: BF49_1656; 3-hydroxyacyl-CoA dehydrogenase / enoyl-CoA hydratase / 3-hydroxybutyryl-CoA epimerase: BF49_2373, BF49_3997.
  Acetoacetate <=> Acetoacetyl-CoA. Succinyl-CoA + Acetoacetate <=> Succinate + Acetoacetyl-CoA (R00410, EC 2.8.3.5). Catalysed by 3-oxoacid CoA-transferase subunit A: BF49_4440; 3-oxoacid CoA-transferase subunit B: BF49_4441.
  Acetoacetate => Acetoacetyl-CoA. ATP + Acetoacetate + CoA <=> AMP + Diphosphate + Acetoacetyl-CoA (R01357, EC 6.2.1.16). Catalysed by acetoacetyl-CoA synthetase: BF49_6856.
  L-Valine <=> 3-Methyl-2-oxobutanoic acid. L-Valine + 2-Oxoglutarate <=> 3-Methyl-2-oxobutanoic acid + L-Glutamate (R01214, EC 2.6.1.42). Catalysed by branched-chain amino acid aminotransferase: BF49_0550, BF49_2993.
  2-Methyl-3-oxopropanoate => Propanoyl-CoA. 2-Methyl-3-oxopropanoate + CoA + NAD+ <=> Propanoyl-CoA + CO2 + NADH + H+ (R00922, EC 1.2.1.27). Catalysed by malonate-semialdehyde dehydrogenase (acetylating) / methylmalonate-semialdehyde dehydrogenase: BF49_1098.
  L-Isoleucine <=> (S)-3-Methyl-2-oxopentanoic acid. L-Isoleucine + 2-Oxoglutarate <=> (S)-3-Methyl-2-oxopentanoic acid + L-Glutamate (R02199, EC 2.6.1.42). Catalysed by branched-chain amino acid aminotransferase: BF49_0550, BF49_2993.
  L-3-Aminoisobutanoate <=> (S)-Methylmalonate semialdehyde. L-Alanine + (S)-Methylmalonate semialdehyde <=> Pyruvate + L-3-Aminoisobutanoate (R04187, EC 2.6.1.18). Catalysed by beta-alanine--pyruvate transaminase: BF49_2707.

## Other genes on the map
  BF49_1304: 2hydroxy3oxopropionate reductase EC 11160

## Modules complete in this genome
  Propanoyl-CoA metabolism, propanoyl-CoA => succinyl-CoA (M00741)
